One subsystem of iCTH665 (maranasgroup/iCTH669), a genome-scale metabolic model of an organism or community that the file does not name: 3 reactions and 4 genes.
The model file names no subsystems; reactions are grouped by the subsystem or pathway that their identifiers have in BiGG, VMH, KEGG or MetaCyc, so a group may be only a fragment of its pathway.

- Isocitrate_c + NADP_c → H plus c + NADPH_c + Oxalosuccinate_c in the cytosol. Isocitrate:NADP+ oxidoreductase (decarboxylating) (EC 1.1.1.42), encoded by GenBank_isocitrate_dehydrogenase,_NADP__dependent_Clo1313_1944.
- H plus c + Oxalosuccinate_c → 2 Oxoglutarate c + CO2_c in the cytosol. oxalosuccinate carboxy-lyase (2-oxoglutarate-forming) (EC 1.1.1.42), encoded by GenBank_isocitrate_dehydrogenase,_NADP__dependent_Clo1313_1944.
- 2 Oxoglutarate c + CoA_c + 2 Oxidizedferredoxin_c → CO2_c + 2 Reducedferredoxin_c + H plus c + Succinyl CoA c in the cytosol. 2-oxoglutarate:ferredoxin oxidoreductase (decarboxylating) (EC 1.2.7.3), encoded by GenBank_thiamine_pyrophosphate_TPP__binding_domain__containing_protein_Clo1313_1355 or GenBank_4Fe__4S_ferredoxin_iron__sulfur_binding_domain_protein_Clo1313_1353 or GenBank_Pyruvate/ketoisovalerate_oxidoreductase,_catalytic_domain_Clo1313_1356.

Genes: GenBank_isocitrate_dehydrogenase,_NADP__dependent_Clo1313_1944, GenBank_thiamine_pyrophosphate_TPP__binding_domain__containing_protein_Clo1313_1355, GenBank_4Fe__4S_ferredoxin_iron__sulfur_binding_domain_protein_Clo1313_1353, GenBank_Pyruvate/ketoisovalerate_oxidoreductase,_catalytic_domain_Clo1313_1356

Subsystem: Citrate cycle (TCA cycle)